Cyanoamino acid metabolism in Mycoplasma bovis (strain ATCC 25523 / PG45)
Subsystem of Path2Models BMID000000141271, a genome-scale metabolic model of Mycoplasma bovis (strain ATCC 25523 / PG45). It holds 3 reactions and 4 genes.
The model assigns no subsystems; reactions are grouped by the KEGG pathway of their KEGG reaction, so a group may be only a fragment of its pathway. Arrows are two-way because the pipeline did not curate directions.

reaction | equation | compartment | EC | gene rule | PMID
5,10-Methylenetetrahydrofolate:glycine hydroxymethyltransferase | (6R)-5,10-methylenetetrahydrofolate + H2O + glycine <=> L-serine + (6S)-5,6,7,8-tetrahydrofolate | intracellular | 2.1.2.1 | glyA [MBOVPG45_0079] or MetaCyc_GHDH_79_MONOMER | -
L-aspartate:ammonia ligase (AMP-forming) | H(+) + diphosphate(3-) + AMP + L-asparagine zwitterion <=> NH4(+) + ATP + L-aspartate(1-) | intracellular | 6.3.1.1, 6.3.5.4 | asnA [MBOVPG45_0071] or MetaCyc_GHDH_71_MONOMER | -
L-Asparagine amidohydrolase | NH4(+) + L-aspartate(1-) <=> L-asparagine zwitterion + H2O | intracellular | 3.5.1.1, 3.5.1.38, 3.5.5.4 | asnA [MBOVPG45_0071] | -

Genes: glyA, MetaCyc_GHDH_79_MONOMER, asnA, MetaCyc_GHDH_71_MONOMER